Ethylbenzene degradation in Kytococcus sedentarius (strain ATCC 14392 / DSM 20547 / CCM 314 / 541)
Subsystem of Path2Models BMID000000140788, a genome-scale metabolic model of Kytococcus sedentarius (strain ATCC 14392 / DSM 20547 / CCM 314 / 541). It holds 1 reaction and 1 gene.
The model assigns no subsystems; reactions are grouped by the KEGG pathway of their KEGG reaction, so a group may be only a fragment of its pathway. Arrows are two-way because the pipeline did not curate directions.

1. R05440 (MNXR16109_i), EC 1.14.12.-
   H(+) + NADH(2-) + ethylbenzene + dioxygen <-> cis-1,2-dihydro-3-ethylcatechol + NAD(+)  (intracellular)
   Genes: Ksed_13360